Cardiolipin Biosynthesis CL(i-12:0/a-15:0/i-19:0/i-20:0) (SMP0050016, PW050924)

Organism: Homo sapiens
Category: Disease

Description
Cardiolipin (CL) is an important component of the inner mitochondrial membrane where it constitutes about 20% of the total lipid composition. It is essential for the optimal function of numerous enzymes that are involved in mitochondrial energy metabolism. (Wikipedia) Cardiolipin biosynthesis occurs mainly in the mitochondria, but there also exists an alternative synthesis route for CDP-diacylglycerol that takes place in the endoplasmic reticulum. This second route may supplement this pathway. All membrane-localized enzymes are coloured dark green in the image. First, dihydroxyacetone phosphate (or glycerone phosphate) from glycolysis is used by the cytosolic enzyme glycerol-3-phosphate dehydrogenase [NAD(+)] to synthesize sn-glycerol 3-phosphate. Second, the mitochondrial outer membrane enzyme glycerol-3-phosphate acyltransferase esterifies an acyl-group to the sn-1 position of sn-glycerol 3-phosphate to form 1-acyl-sn-glycerol 3-phosphate (lysophosphatidic acid or LPA). Third, the enzyme 1-acyl-sn-glycerol-3-phosphate acyltransferase converts LPA into phosphatidic acid (PA or 1,2-diacyl-sn-glycerol 3-phosphate) by esterifying an acyl-group to the sn-2 position of the glycerol backbone. PA is then transferred to the inner mitochondrial membrane to continue cardiolipin synthesis. Fourth, magnesium-dependent phosphatidate cytidylyltransferase catalyzes the conversion of PA into CDP-diacylglycerol. Fifth, CDP-diacylglycerol--glycerol-3-phosphate 3-phosphatidyltransferase synthesizes phosphatidylglycerophosphate (PGP). Sixth, phosphatidylglycerophosphatase and protein-tyrosine phosphatase dephosphorylates PGP to form phosphatidylglycerol (PG). Last, cardiolipin synthase catalyzes the synthesis of cardiolipin by transferring a phosphatidyl group from a second CDP-diacylglycerol to PG. It requires a divalent metal cation cofactor. Newly synthesized cardiolipins undergo remodeling, a process carried out by the enzyme tafazzin. A mutated tafazzin gene disrupts this post-synthetic remodeling and causes Barth syndrome (BTHS), an X-linked human disease (PMID: 16973164). BTHS patients seem to lack acyl specificity and consequently, many potential cardiolipin species can exist (PMID: 16226238).

Steps
1. NADH + Dihydroxyacetone phosphate + Hydrogen Ion => NAD + Glycerol 3-phosphate; catalysed by Glycerol-3-phosphate dehydrogenase [NAD(+)], cytoplasmic (GPD1)
2. Isododecanoyl-CoA + Glycerol 3-phosphate => Coenzyme A + LPA(i-12:0/0:0); catalysed by Glycerol-3-phosphate acyltransferase 1, mitochondrial (GPAM)
3. LPA(i-12:0/0:0) + Anteisopentadecanoyl-CoA => Coenzyme A + PA(i-12:0/a-15:0); catalysed by 1-acyl-sn-glycerol-3-phosphate acyltransferase epsilon (AGPAT5)
4. Cytidine triphosphate + PA(i-12:0/a-15:0) => CDP-DG(i-12:0/a-15:0) + Pyrophosphate; catalysed by Phosphatidate cytidylyltransferase 2 (CDS2); EC 2.7.7.41
5. CDP-DG(i-12:0/a-15:0) + Glycerol 3-phosphate => Cytidine monophosphate + PGP(i-12:0/a-15:0); catalysed by CDP-diacylglycerol--glycerol-3-phosphate 3-phosphatidyltransferase, mitochondrial (PGS1); EC 2.7.8.5
6. Water + PGP(i-12:0/a-15:0) => PG(i-12:0/a-15:0) + Phosphate; catalysed by Phosphatidylglycerophosphatase and protein-tyrosine phosphatase 1 (PTPMT1)
7. CDP-DG(i-19:0/i-20:0) + PG(i-12:0/a-15:0) => Cytidine monophosphate + CL(i-12:0/a-15:0/i-19:0/i-20:0); catalysed by Cardiolipin synthase (CRLS1)

Linked pathways
Glycolysis via Dihydroxyacetone phosphate

Proteins
Phosphatidate cytidylyltransferase 2 (CDS2, O95674); Cardiolipin synthase (CRLS1, Q9UJA2); CDP-diacylglycerol--glycerol-3-phosphate 3-phosphatidyltransferase, mitochondrial (PGS1, Q32NB8); Glycerol-3-phosphate acyltransferase 1, mitochondrial (GPAM, Q9HCL2); Glycerol-3-phosphate dehydrogenase [NAD(+)], cytoplasmic (GPD1, P21695); Phosphatidylglycerophosphatase and protein-tyrosine phosphatase 1 (PTPMT1, Q8WUK0); 1-acyl-sn-glycerol-3-phosphate acyltransferase epsilon (AGPAT5, Q9NUQ2)

Metabolites
Anteisopentadecanoyl-CoA; CDP-DG(i-12:0/a-15:0); CDP-DG(i-19:0/i-20:0); CL(i-12:0/a-15:0/i-19:0/i-20:0); Coenzyme A; Cytidine monophosphate; Cytidine triphosphate; Dihydroxyacetone phosphate; Glycerol 3-phosphate; Hydrogen Ion; Isododecanoyl-CoA; LPA(i-12:0/0:0); NAD; NADH; PA(i-12:0/a-15:0); PG(i-12:0/a-15:0); PGP(i-12:0/a-15:0); Phosphate; Pyrophosphate; Water

References
PMID 16678169, PMID 21173190, PMID 22409430, PMID 18238778, PMID 16460752, PMID 24549054, PMID 7772607, PMID 14702039, PMID 17974005